One subsystem of AGORA2 Bacillus mycoides AH603, a genome-scale metabolic model of Bacillus mycoides AH603, version 2.01: 8 reactions and 8 genes.

1. 5-aminosalicylic acid acetylation
   5-Aminosalicylic Acid (Mesalamine) + Acetyl-CoA => N-Acetyl-5-Aminosalicylic Acid + CoA  (cytosol)
   Genes: 526990.3.5452_48.peg

2. Glycerone Phosphate Phosphohydrolase (Fostamatinib)
   O2 [extracellular space] + R788 (Fostamatinib) [extracellular space] => CO2 [extracellular space] + H+ [cytosol] + phosphate [cytosol] + R406 [extracellular space]
   Genes: 526990.3.5033.peg or 526990.3.572.peg

3. Chloramphenicol Microbiota nitroreduction
   Chloramphenicol + H+ + NADPH <=> H2O + NADP+ + Nitrosochloramphenicol  (cytosol)
   Genes: 526990.3.4996.peg or 526990.3.5032.peg

4. Clonazepam Microbiota nitroreduction
   Clonazepam + 3 H+ + 3 NADPH <=> 7-Aminoclonazepam + 2 H2O + 3 NADP+  (cytosol)
   Genes: 526990.3.4996.peg or 526990.3.5032.peg

5. Cytidine Deaminase (Gemcitabine)
   Gemcitabine + H2O + H+ => 2,2-Difluorodeoxyuridine + Ammonium  (cytosol)
   Genes: 526990.3.3842.peg or 526990.3.466.peg

6. Cytosine Deaminase (5-Fluorocytosine)
   5-Fluorocytosine + H2O + H+ => 5-Fluorouracil + Ammonium  (cytosol)
   Genes: 526990.3.599.peg

7. 5-aminosalicylic acid acetylation
   Acetyl-CoA + Isoniazid <=> N-Acetylisoniazid + CoA  (cytosol)
   Genes: 526990.3.5452_48.peg

8. Nitrazepam Microbiota nitroreduction
   3 H+ + 3 NADPH + Nitrazepam, Benzalin, Neozepam <=> 7-Amino Nitrozepam + 2 H2O + 3 NADP+  (cytosol)
   Genes: 526990.3.4996.peg or 526990.3.5032.peg

Subsystem: Drug metabolism